One subsystem of Path2Models BMID000000140784, a genome-scale metabolic model of Bacillus clausii (strain KSM-K16): 5 reactions and 12 genes.
The model assigns no subsystems; reactions are grouped by the KEGG pathway of their KEGG reaction, so a group may be only a fragment of its pathway. Arrows are two-way because the pipeline did not curate directions.

reaction | equation | compartment | EC | gene rule | PMID
L-Alanine:NAD+ oxidoreductase (deaminating) | H2O + L-alanine zwitterion + NAD(+) <=> H(+) + NADH(2-) + NH4(+) + pyruvate | intracellular | 1.4.1.1 | ABC0767 or MetaCyc_GHMP_797_MONOMER | -
L-glutamate:NAD+ oxidoreductase (deaminating) | H2O + NAD(+) + L-glutamate <=> H(+) + NADH(2-) + NH4(+) + 2-oxoglutarate | intracellular | 1.4.1.2, 1.4.1.3, 1.4.1.4 | ABC1862 or ABC3392 or ABC2034 or ABC3781 or MetaCyc_GHMP_1930_MONOMER | -
acetyl-CoA:phosphate acetyltransferase | CoA + acetyl phosphate(2-) <=> acetyl-CoA(4-) + phosphate | intracellular | 2.3.1.8 | ABC3910 or MetaCyc_GHMP_3990_MONOMER | -
(5-L-glutamyl)-peptide:taurine 5-glutamyltransferase | taurine + (5-L-Glutamyl)-peptide <=> a peptide + 5-Glutamyl-taurine | intracellular | 2.3.2.2 | ABC1262 | -
ATP:acetate phosphotransferase | acetyl phosphate(2-) + ADP <=> acetate + ATP | intracellular | 2.7.2.1, 2.7.2.15 | ABC2740 or MetaCyc_GHMP_2821_MONOMER | -

Genes: ABC0767, MetaCyc_GHMP_797_MONOMER, ABC1862, ABC3392, ABC2034, ABC3781, MetaCyc_GHMP_1930_MONOMER, ABC3910, MetaCyc_GHMP_3990_MONOMER, ABC1262, ABC2740, MetaCyc_GHMP_2821_MONOMER

Subsystem: Taurine and hypotaurine metabolism